Metabolic pathways - Paraglaciecola mesophila (part 5 of 8)
KEGG pathway pmes01100
Organism: Paraglaciecola mesophila (Prokaryotes > Bacteria > other Gammaproteobacteria > Paraglaciecola)
Genes are placed on KEGG's reference pathway by orthology. The organism may not use every step.

Pyrimidine deoxyribonucleotide biosynthesis, UDP => dTTP (module M00938, partly present):
Step 2: dUDP <=> dUTP. Reaction R02331 (FX988_03782), as in step 8 of module M00053.
Step 3: dUTP <=> dUMP. Reaction R02100. No gene is listed for this step.
Step 4: dUMP <=> dTMP. dUMP + 5,10-Methylenetetrahydrofolate <=> Dihydrofolate + dTMP (R02101, EC 2.1.1.45). Catalysed by thymidylate synthase: FX988_03073.
Step 5: dTMP <=> dTDP. ATP + dTMP <=> ADP + dTDP (R02094, EC 2.7.4.9). Catalysed by dTMP kinase: FX988_00457.
Step 6: dTDP <=> dTTP. ATP + dTDP <=> ADP + dTTP (R02093, EC 2.7.4.6). Catalysed by nucleoside-diphosphate kinase: FX988_03782.

NAD biosynthesis, tryptophan => quinolinate => NAD (module M00912, partly present):
Step 1: L-Tryptophan <=> L-Formylkynurenine. L-Tryptophan + Oxygen <=> L-Formylkynurenine (R00678, EC 1.13.11.11). Catalysed by tryptophan 2,3-dioxygenase: FX988_02170.
Step 2: L-Formylkynurenine <=> L-Kynurenine. Reaction R01959. No gene is listed for this step.
Step 3: L-Kynurenine <=> 3-Hydroxy-L-kynurenine. Reaction R01960. No gene is listed for this step.
Step 4: 3-Hydroxy-L-kynurenine <=> 3-Hydroxyanthranilate. 3-Hydroxy-L-kynurenine + H2O <=> 3-Hydroxyanthranilate + L-Alanine (R02668, EC 3.7.1.3). Catalysed by kynureninase: FX988_02169, FX988_03995.
Step 5: 3-Hydroxyanthranilate <=> 2-Amino-3-carboxymuconate semialdehyde. Reaction R02665. No gene is listed for this step.
Step 6: 2-Amino-3-carboxymuconate semialdehyde <=> Quinolinate. Quinolinate + H2O <=> 2-Amino-3-carboxymuconate semialdehyde (R04293). Non-enzymatic.
Step 7: Quinolinate <=> Nicotinate D-ribonucleotide. Reaction R03348 (FX988_03584), as in step 3 of module M00115.
Step 8: Nicotinate D-ribonucleotide <=> Deamino-NAD+. Reaction R03005 (FX988_01070), as in step 4 of module M00115.
Step 9: Deamino-NAD+ <=> NAD+. Reaction R00189 (FX988_03746), as in step 5 of module M00115.

Glucuronate degradation, glucuronate => pyruvate + glyceraldehyde-3P (module M00061, partly present):
Step 1: D-Glucuronate <=> D-Fructuronate. Reaction R01482. No gene is listed for this step.
Step 2: D-Fructuronate <=> D-Mannonate. D-Mannonate + NAD+ <=> D-Fructuronate + NADH + H+ (R02454, EC 1.1.1.57). Catalysed by fructuronate reductase: FX988_03268.
Step 3: D-Mannonate <=> 2-Dehydro-3-deoxy-D-gluconate. D-Mannonate <=> 2-Dehydro-3-deoxy-D-gluconate + H2O (R05606, EC 4.2.1.8). Catalysed by mannonate dehydratase: FX988_03269; mannonate dehydratase: FX988_02961.
Step 4: 2-Dehydro-3-deoxy-D-gluconate <=> 2-Dehydro-3-deoxy-6-phospho-D-gluconate. ATP + 2-Dehydro-3-deoxy-D-gluconate <=> ADP + 2-Dehydro-3-deoxy-6-phospho-D-gluconate (R01541, EC 2.7.1.45). Catalysed by 2-dehydro-3-deoxygluconokinase: FX988_00643, FX988_03253, FX988_04224.
Step 5: 2-Dehydro-3-deoxy-6-phospho-D-gluconate <=> Pyruvate + D-Glyceraldehyde 3-phosphate. Reaction R05605 (FX988_01753, FX988_04226), as in step 4 of module M00008.

Purine degradation, xanthine => urea (module M00546, partly present):
Step 1: Xanthine <=> Urate. Reaction R02103 (FX988_00252, FX988_00251), as in step 7 of module M00958.
Step 2: Urate <=> 5-Hydroxyisourate. Reaction R02106 or R09514. No gene is listed for this step.
Step 3: 5-Hydroxyisourate <=> 5-Hydroxy-2-oxo-4-ureido-2,5-dihydro-1H-imidazole-5-carboxylate. 5-Hydroxyisourate + H2O <=> 5-Hydroxy-2-oxo-4-ureido-2,5-dihydro-1H-imidazole-5-carboxylate (R06601, EC 3.5.2.17). Catalysed by 5-hydroxyisourate hydrolase: FX988_00248.
Step 4: 5-Hydroxy-2-oxo-4-ureido-2,5-dihydro-1H-imidazole-5-carboxylate <=> (S)-Allantoin. 5-Hydroxy-2-oxo-4-ureido-2,5-dihydro-1H-imidazole-5-carboxylate <=> (S)-Allantoin + CO2 (R06604, EC 4.1.1.97). Catalysed by 2-oxo-4-hydroxy-4-carboxy-5-ureidoimidazoline decarboxylase: FX988_00249.
Step 5: (S)-Allantoin <=> Allantoate. (S)-Allantoin + H2O <=> Allantoate (R02425, EC 3.5.2.5). Catalysed by allantoinase: FX988_00254.
Step 6: Allantoate <=> Urea. Reaction R02422. No gene is listed for this step.

Arginine succinyltransferase pathway, arginine => glutamate (module M00879, partly present):
Step 1: L-Arginine <=> N2-Succinyl-L-arginine. Succinyl-CoA + L-Arginine <=> CoA + N2-Succinyl-L-arginine (R00832, EC 2.3.1.109). Catalysed by arginine N-succinyltransferase: FX988_01934, FX988_02780.
Step 2: N2-Succinyl-L-arginine <=> N2-Succinyl-L-ornithine. N2-Succinyl-L-arginine + 2 H2O <=> N2-Succinyl-L-ornithine + CO2 + 2 Ammonia (R04189, EC 3.5.3.23). Catalysed by succinylarginine dihydrolase: FX988_00320.
Step 3: N2-Succinyl-L-ornithine <=> N-Succinyl-L-glutamate 5-semialdehyde. Reaction R04217. No gene is listed for this step.
Step 4: N-Succinyl-L-glutamate 5-semialdehyde <=> N-Succinyl-L-glutamate. N-Succinyl-L-glutamate 5-semialdehyde + NAD+ + H2O <=> N-Succinyl-L-glutamate + NADH + H+ (R05049, EC 1.2.1.71). Catalysed by succinylglutamic semialdehyde dehydrogenase: FX988_01935.
Step 5: N-Succinyl-L-glutamate <=> L-Glutamate. N-Succinyl-L-glutamate + H2O <=> L-Glutamate + Succinate (R00411, EC 3.5.1.96). Catalysed by succinylglutamate desuccinylase: FX988_00375.

CMP-Pse5Ac7Ac biosynthesis, UDP-GlcNAc => CMP-Pse5Ac7Ac (module M01007, partly present):
Step 1: UDP-N-acetyl-alpha-D-glucosamine <=> UDP-2-acetamido-2,6-dideoxy-beta-L-arabino-hexos-4-ulose. UDP-N-acetyl-alpha-D-glucosamine <=> UDP-2-acetamido-2,6-dideoxy-beta-L-arabino-hexos-4-ulose + H2O (R09697, EC 4.2.1.115). Catalysed by UDP-N-acetylglucosamine 4,6-dehydratase: FX988_03833.
Step 2: UDP-2-acetamido-2,6-dideoxy-beta-L-arabino-hexos-4-ulose <=> UDP-4-amino-4,6-dideoxy-N-acetyl-beta-L-altrosamine. Reaction R09825. No gene is listed for this step.
Step 3: UDP-4-amino-4,6-dideoxy-N-acetyl-beta-L-altrosamine <=> UDP-2,4-bis(acetamido)-2,4,6-trideoxy-beta-L-altropyranose. UDP-4-amino-4,6-dideoxy-N-acetyl-beta-L-altrosamine + Acetyl-CoA <=> UDP-2,4-bis(acetamido)-2,4,6-trideoxy-beta-L-altropyranose + CoA (R09842, EC 2.3.1.202). Catalysed by UDP-4-amino-4,6-dideoxy-N-acetyl-beta-L-altrosamine N-acetyltransferase: FX988_03839.
Step 4: UDP-2,4-bis(acetamido)-2,4,6-trideoxy-beta-L-altropyranose <=> 2,4-Bis(acetamido)-2,4,6-trideoxy-beta-L-altropyranose. UDP-2,4-bis(acetamido)-2,4,6-trideoxy-beta-L-altropyranose + H2O <=> 2,4-Bis(acetamido)-2,4,6-trideoxy-beta-L-altropyranose + UDP (R09834, EC 3.6.1.57). Catalysed by UDP-2,4-diacetamido-2,4,6-trideoxy-beta-L-altropyranose hydrolase: FX988_03838.
Step 5: 2,4-Bis(acetamido)-2,4,6-trideoxy-beta-L-altropyranose <=> Pseudaminic acid. Reaction R09841. No gene is listed for this step.
Step 6: Pseudaminic acid <=> CMP-pseudaminic acid. Pseudaminic acid + CTP <=> CMP-pseudaminic acid + Diphosphate (R09843, EC 2.7.7.81). Catalysed by pseudaminic acid cytidylyltransferase: FX988_03835.

Phenylalanine biosynthesis, chorismate => phenylpyruvate => phenylalanine (module M00024, partly present):
Step 1: Chorismate <=> Prephenate (R01715, EC 5.4.99.5). Catalysed by chorismate mutase / prephenate dehydratase: FX988_01041; chorismate mutase / prephenate dehydrogenase: FX988_01043.
Step 2: Prephenate <=> Phenylpyruvate. Prephenate <=> Phenylpyruvate + H2O + CO2 (R01373, EC 4.2.1.51). Catalysed by chorismate mutase / prephenate dehydratase: FX988_01041.
Step 3: Phenylpyruvate <=> L-Phenylalanine. L-Phenylalanine + 2-Oxoglutarate <=> Phenylpyruvate + L-Glutamate (R00694, EC 2.6.1.1, 2.6.1.9). Catalysed by aspartate aminotransferase: FX988_02346; histidinol-phosphate aminotransferase: FX988_04038.

GABA (gamma-Aminobutyrate) shunt (module M00027, partly present):
Step 1: L-Glutamate <=> 4-Aminobutanoate. L-Glutamate <=> 4-Aminobutanoate + CO2 (R00261, EC 4.1.1.15). Catalysed by glutamate decarboxylase: FX988_03005.
Step 2: 4-Aminobutanoate <=> Succinate semialdehyde. Reaction R01648 or R10178. No gene is listed for this step.
Step 3: Succinate semialdehyde <=> Succinate. Succinate semialdehyde + NAD+ + H2O <=> Succinate + NADH + H+ (R00713, EC 1.2.1.16). Catalysed by succinate-semialdehyde dehydrogenase / glutarate-semialdehyde dehydrogenase: FX988_00333, FX988_01828. Alternatively: Succinate semialdehyde + NADP+ + H2O <=> Succinate + NADPH + H+ (R00714, EC 1.2.1.16, 1.2.1.79). Catalysed by succinate-semialdehyde dehydrogenase / glutarate-semialdehyde dehydrogenase: FX988_00333, FX988_01828.

C1-unit interconversion, prokaryotes (module M00140, partly present):
Step 1: Tetrahydrofolate <=> 5,10-Methylenetetrahydrofolate. Reaction R00945 (FX988_01397), as in step 6 of module M00532.
Step 2: 5,10-Methylenetetrahydrofolate <=> 5,10-Methenyltetrahydrofolate. 5,10-Methylenetetrahydrofolate + NADP+ <=> 5,10-Methenyltetrahydrofolate + NADPH (R01220, EC 1.5.1.5). Catalysed by methylenetetrahydrofolate dehydrogenase (NADP+) / methenyltetrahydrofolate cyclohydrolase: FX988_03770.
Step 3: 5,10-Methenyltetrahydrofolate <=> 10-Formyltetrahydrofolate. 5,10-Methenyltetrahydrofolate + H2O <=> 10-Formyltetrahydrofolate + H+ (R01655, EC 3.5.4.9). Catalysed by methylenetetrahydrofolate dehydrogenase (NADP+) / methenyltetrahydrofolate cyclohydrolase: FX988_03770.
Step 4: 10-Formyltetrahydrofolate <=> Tetrahydrofolate. Reaction R00943. No gene is listed for this step.

Isoleucine biosynthesis, pyruvate => 2-oxobutanoate (module M00535, partly present):
Step 1: Pyruvate <=> (R)-2-Methylmalate. Reaction R07399. No gene is listed for this step.
Step 2: (R)-2-Methylmalate <=> 2-Methylmaleate. (R)-2-Methylmalate <=> 2-Methylmaleate + H2O (R03896, EC 4.2.1.35). Catalysed by 3-isopropylmalate/(R)-2-methylmalate dehydratase large subunit: FX988_03661, FX988_04136; 3-isopropylmalate/(R)-2-methylmalate dehydratase small subunit: FX988_03660, FX988_04137.
Step 3: 2-Methylmaleate <=> D-erythro-3-Methylmalate. 2-Methylmaleate + H2O <=> D-erythro-3-Methylmalate (R03898, EC 4.2.1.35). Catalysed by 3-isopropylmalate/(R)-2-methylmalate dehydratase large subunit: FX988_03661, FX988_04136; 3-isopropylmalate/(R)-2-methylmalate dehydratase small subunit: FX988_03660, FX988_04137.
Step 4: D-erythro-3-Methylmalate <=> 2-Oxobutanoate. 2-Oxobutanoate + CO2 + NADH + H+ <=> D-erythro-3-Methylmalate + NAD+ (R00994, EC 1.1.1.85). Catalysed by 3-isopropylmalate dehydrogenase: FX988_03662.

Thiamine salvage pathway, HMP/HET => TMP (module M00899, partly present):
Step 1: 5-(2-Hydroxyethyl)-4-methylthiazole <=> 4-Methyl-5-(2-phosphooxyethyl)thiazole. Reaction R04448. No gene is listed for this step.
Step 2: New starting compound: 4-Amino-5-hydroxymethyl-2-methylpyrimidine <=> 4-Amino-2-methyl-5-(phosphooxymethyl)pyrimidine. ATP + 4-Amino-5-hydroxymethyl-2-methylpyrimidine <=> ADP + 4-Amino-2-methyl-5-(phosphooxymethyl)pyrimidine (R03471, EC 2.7.1.49). Catalysed by hydroxymethylpyrimidine kinase / phosphomethylpyrimidine kinase / thiamine-phosphate diphosphorylase: FX988_00611.
Step 3: 4-Amino-2-methyl-5-(phosphooxymethyl)pyrimidine <=> 4-Amino-5-hydroxymethyl-2-methylpyrimidine diphosphate. Reaction R04509 (FX988_00611), as in step 7 of module M00127.
Step 4: 4-Amino-5-hydroxymethyl-2-methylpyrimidine diphosphate + 4-Methyl-5-(2-phosphooxyethyl)thiazole <=> Thiamin monophosphate. 4-Amino-5-hydroxymethyl-2-methylpyrimidine diphosphate + 4-Methyl-5-(2-phosphooxyethyl)thiazole <=> Diphosphate + Thiamin monophosphate (R03223, EC 2.5.1.3). Catalysed by hydroxymethylpyrimidine kinase / phosphomethylpyrimidine kinase / thiamine-phosphate diphosphorylase: FX988_00611.

C10-C20 isoprenoid biosynthesis, bacteria (module M00364, partly present):
Step 1: Dimethylallyl diphosphate + Isopentenyl diphosphate <=> Geranyl diphosphate. Dimethylallyl diphosphate + Isopentenyl diphosphate <=> Diphosphate + Geranyl diphosphate (R01658, EC 2.5.1.1). Catalysed by farnesyl diphosphate synthase: FX988_01383.
Step 2: Geranyl diphosphate + Isopentenyl diphosphate <=> trans,trans-Farnesyl diphosphate. Geranyl diphosphate + Isopentenyl diphosphate <=> Diphosphate + trans,trans-Farnesyl diphosphate (R02003, EC 2.5.1.10). Catalysed by farnesyl diphosphate synthase: FX988_01383.
Step 3: trans,trans-Farnesyl diphosphate + Isopentenyl diphosphate <=> Geranylgeranyl diphosphate. Reaction R02061. No gene is listed for this step.

Methionine degradation (module M00035, partly present):
Step 1: L-Methionine <=> S-Adenosyl-L-methionine. Orthophosphate + Diphosphate + S-Adenosyl-L-methionine <=> ATP + L-Methionine + H2O (R00177, EC 2.5.1.6). Catalysed by S-adenosylmethionine synthetase: FX988_03599.
Step 2: S-Adenosyl-L-methionine <=> S-Adenosyl-L-homocysteine. S-Adenosyl-L-methionine + DNA cytosine <=> S-Adenosyl-L-homocysteine + 5-Methylcytosine in DNA (R04858, EC 2.1.1.37). Catalysed by DNA (cytosine-5)-methyltransferase 1: FX988_04348.
Step 3: S-Adenosyl-L-homocysteine <=> L-Homocysteine. Reaction R00192. No gene is listed for this step.
Step 4: L-Serine + L-Homocysteine <=> L-Cystathionine. Reaction R01290. No gene is listed for this step.

Acylglycerol degradation (module M00098, partly present):
Step 1: Triacylglycerol <=> 1,2-Diacyl-sn-glycerol. Triacylglycerol + H2O <=> 1,2-Diacyl-sn-glycerol + Fatty acid (R02250, EC 3.1.1.3). Catalysed by triacylglycerol lipase: FX988_01435, FX988_01666.
Step 2: 1,2-Diacyl-sn-glycerol <=> 1-Acylglycerol. 1,2-Diacyl-sn-glycerol + H2O <=> 1-Acylglycerol + Fatty acid (R02687, EC 3.1.1.3). Catalysed by triacylglycerol lipase: FX988_01435, FX988_01666.
Step 3: 1-Acylglycerol <=> Glycerol. Reaction R01351. No gene is listed for this step.

Assimilatory nitrate reduction, nitrate => ammonia (module M00531, partly present):
Step 1: Nitrate <=> Nitrite. Nitrite + Acceptor + H2O <=> Nitrate + Reduced acceptor (R00798, EC 1.7.99.-). Catalysed by assimilatory nitrate reductase catalytic subunit: FX988_00228.
Step 2: Nitrite <=> Ammonia. Ammonia + 3 NAD+ + 2 H2O <=> Nitrite + 3 NADH + 3 H+ (R00787, EC 1.7.1.15). Catalysed by nitrite reductase (NADH) large subunit: FX988_00226; nitrite reductase (NADH) small subunit: FX988_00227.

Dimethylsulfoniopropionate (DMSP) degradation, demethylation pathway, DMSP => methanethiol (module M00990, partly present):
Step 1: S,S-Dimethyl-beta-propiothetin <=> 3-(Methylthio)propanoate. Reaction R10333. No gene is listed for this step.
Step 2: 3-(Methylthio)propanoate <=> 3-(Methylthio)propanoyl-CoA. ATP + 3-(Methylthio)propanoate + CoA <=> AMP + Diphosphate + 3-(Methylthio)propanoyl-CoA (R10820, EC 6.2.1.44). Catalysed by 3-(methylthio)propionyl---CoA ligase: FX988_00335.
Step 3: 3-(Methylthio)propanoyl-CoA <=> 3-(Methylthio)acryloyl-CoA. 3-(Methylthio)propanoyl-CoA + Acceptor <=> 3-(Methylthio)acryloyl-CoA + Reduced acceptor (R11130, EC 1.3.99.41). Catalysed by 3-(methylsulfanyl)propanoyl-CoA dehydrogenase: FX988_00340, FX988_01928.
Step 4: 3-(Methylthio)acryloyl-CoA <=> Methanethiol + Acetaldehyde. Reaction R10936. No gene is listed for this step.

Further reactions:
* 3-Hydroxypropionyl-CoA <=> Propenoyl-CoA. 3-Hydroxypropionyl-CoA <=> Propenoyl-CoA + H2O (R03045, EC 4.2.1.17). Catalysed by 3-hydroxyacyl-CoA dehydrogenase / enoyl-CoA hydratase / 3-hydroxybutyryl-CoA epimerase: FX988_00969; 3-hydroxyacyl-CoA dehydrogenase / enoyl-CoA hydratase / 3-hydroxybutyryl-CoA epimerase / enoyl-CoA isomerase: FX988_02816.
* Propenoyl-CoA <=> Propanoyl-CoA. Propanoyl-CoA + NADP+ <=> Propenoyl-CoA + NADPH + H+ (R00919, EC 1.3.1.-). Catalysed by acrylyl-CoA reductase (NADPH): FX988_03958, FX988_04230.
* (3S)-Citramalyl-CoA <=> Acetyl-CoA + Pyruvate (R00237, EC 4.1.3.25). Catalysed by (S)-citramalyl-CoA lyase: FX988_04169.
* 7,9,12-Octaketide intermediate 3 <=> Octaketide bicyclic intermediate. 7,9,12-Octaketide intermediate 3 <=> Octaketide bicyclic intermediate + H2O (R09305, EC 4.-.-.-). Catalysed by cyclase: FX988_02121.
* 2-Hydroxymuconate semialdehyde <=> 2-Hydroxy-2,4-pentadienoate. 2-Hydroxy-2,4-pentadienoate + Formate <=> 2-Hydroxymuconate semialdehyde + H2O (R02604, EC 3.7.1.9). Catalysed by 2-hydroxymuconate-semialdehyde hydrolase: FX988_02538.
* 2-Hydroxy-5-methyl-cis,cis-muconic semialdehyde <=> 2-Hydroxy-cis-hex-2,4-dienoate. 2-Hydroxy-5-methyl-cis,cis-muconic semialdehyde + H2O <=> Formate + 2-Hydroxy-cis-hex-2,4-dienoate (R05865, EC 3.7.1.9). Catalysed by 2-hydroxymuconate-semialdehyde hydrolase: FX988_02538.
* 3-Oxo-OPC8-CoA <=> OPC6-CoA. OPC6-CoA + Acetyl-CoA <=> CoA + 3-Oxo-OPC8-CoA (R07891, EC 2.3.1.16). Catalysed by acetyl-CoA acyltransferase: FX988_00970, FX988_02817.
* 3-Oxo-OPC6-CoA <=> OPC4-CoA. OPC4-CoA + Acetyl-CoA <=> CoA + 3-Oxo-OPC6-CoA (R07895, EC 2.3.1.16). Catalysed by acetyl-CoA acyltransferase: FX988_00970, FX988_02817.
* 3-Oxo-OPC4-CoA <=> (+)-7-Isojasmonic acid CoA. (+)-7-Isojasmonic acid CoA + Acetyl-CoA <=> CoA + 3-Oxo-OPC4-CoA (R07899, EC 2.3.1.16). Catalysed by acetyl-CoA acyltransferase: FX988_00970, FX988_02817.
* 2-Oxoglutarate <=> L-Glutamate. L-Glutamate + NADP+ + H2O <=> 2-Oxoglutarate + Ammonia + NADPH + H+ (R00248, EC 1.4.1.13). Catalysed by glutamate synthase (NADPH) large chain: FX988_03164; glutamate synthase (NADPH) small chain: FX988_03163.
* 5'-Methylthioadenosine <=> 5-Methylthio-D-ribose. 5'-Methylthioadenosine + H2O <=> Adenine + 5-Methylthio-D-ribose (R01401, EC 3.2.2.9). Catalysed by adenosylhomocysteine nucleosidase: FX988_02026, FX988_02057.
* 5'-Methylthioadenosine <=> S-Methyl-5-thio-D-ribose 1-phosphate. 5'-Methylthioadenosine + Orthophosphate <=> Adenine + S-Methyl-5-thio-D-ribose 1-phosphate (R01402, EC 2.4.2.28). Catalysed by purine-nucleoside/S-methyl-5'-thioadenosine phosphorylase / adenosine deaminase: FX988_01367.
* (S)-3-Hydroxy-3-methylglutaryl-CoA <=> (R)-Mevalonate. (R)-Mevalonate + CoA + 2 NADP+ <=> (S)-3-Hydroxy-3-methylglutaryl-CoA + 2 NADPH + 2 H+ (R02082, EC 1.1.1.34). Catalysed by hydroxymethylglutaryl-CoA reductase (NADPH): FX988_02156.
* 5-Oxopentanoate <=> Glutarate. 5-Oxopentanoate + NAD+ + H2O <=> Glutarate + NADH + H+ (R02401, EC 1.2.1.20). Catalysed by succinate-semialdehyde dehydrogenase / glutarate-semialdehyde dehydrogenase: FX988_00333, FX988_01828.
* Glutaryl-CoA <=> Crotonoyl-CoA. Glutaryl-CoA + Electron-transferring flavoprotein <=> Crotonoyl-CoA + Reduced electron-transferring flavoprotein + CO2 (R02488, EC 1.3.8.6). Catalysed by glutaryl-CoA dehydrogenase: FX988_02296.
* L-Lysine <=> D-Lysine (R00460, EC 5.1.1.10). Catalysed by amino-acid racemase: FX988_02618.
* (R)-2-Hydroxyglutarate <=> 2-Oxoglutarate (R13036, EC 1.1.-.-). Catalysed by (R)-2-hydroxyglutarate dehydrogenase: FX988_04279.
* D-Glycerate <=> 2-Phospho-D-glycerate. D-Glycerate + ATP <=> 2-Phospho-D-glycerate + ADP (R08572, EC 2.7.1.165). Catalysed by glycerate 2-kinase: FX988_02239.
* Uridine <=> alpha-D-Ribose 1-phosphate. Uridine + Orthophosphate <=> Uracil + alpha-D-Ribose 1-phosphate (R01876, EC 2.4.2.2). Catalysed by purine/pyrimidine-nucleoside phosphorylase: FX988_01086.
* Demethylmenaquinol <=> Menaquinol. Demethylmenaquinol + S-Adenosyl-L-methionine <=> Menaquinol + S-Adenosyl-L-homocysteine (R09736, EC 2.1.1.163). Catalysed by demethylmenaquinone methyltransferase / 2-methoxy-6-polyprenyl-1,4-benzoquinol methylase: FX988_02837.
* D-Xylulose <=> D-Xylulose 5-phosphate. ATP + D-Xylulose <=> ADP + D-Xylulose 5-phosphate (R01639, EC 2.7.1.17). Catalysed by xylulokinase: FX988_03189.
* trans-Cinnamate <=> cis-3-(3-Carboxyethenyl)-3,5-cyclohexadiene-1,2-diol. trans-Cinnamate + Oxygen + NADH + H+ <=> cis-3-(3-Carboxyethenyl)-3,5-cyclohexadiene-1,2-diol + NAD+ (R06783, EC 1.14.12.19). Catalysed by 3-phenylpropionate/trans-cinnamate dioxygenase ferredoxin reductase component: FX988_00747.
* Phenylacetic acid <=> Phenylacetyl-CoA. ATP + Phenylacetic acid + CoA <=> AMP + Diphosphate + Phenylacetyl-CoA (R02539, EC 6.2.1.30). Catalysed by phenylacetate-CoA ligase: FX988_04125.
* 2-(1,2-Epoxy-1,2-dihydrophenyl)acetyl-CoA <=> 2-Oxepin-2(3H)-ylideneacetyl-CoA (R09837, EC 5.3.3.18). Catalysed by 2-(1,2-epoxy-1,2-dihydrophenyl)acetyl-CoA isomerase: FX988_03098.
* 3-Oxo-5,6-dehydrosuberyl-CoA <=> 5-Carboxy-2-pentenoyl-CoA. 3-Oxo-5,6-dehydrosuberyl-CoA + CoA <=> 5-Carboxy-2-pentenoyl-CoA + Acetyl-CoA (R09839, EC 2.3.1.223). Catalysed by 2-(1,2-epoxy-1,2-dihydrophenyl)acetyl-CoA isomerase: FX988_03098.
* 5-Carboxy-2-pentenoyl-CoA <=> (3S)-3-Hydroxyadipyl-CoA. 5-Carboxy-2-pentenoyl-CoA + H2O <=> (3S)-3-Hydroxyadipyl-CoA (R06942, EC 4.2.1.17). Catalysed by 3-hydroxyacyl-CoA dehydrogenase / enoyl-CoA hydratase / 3-hydroxybutyryl-CoA epimerase: FX988_00969; 3-hydroxyacyl-CoA dehydrogenase / enoyl-CoA hydratase / 3-hydroxybutyryl-CoA epimerase / enoyl-CoA isomerase: FX988_02816.
* (3S)-3-Hydroxyadipyl-CoA <=> 3-Oxoadipyl-CoA. (3S)-3-Hydroxyadipyl-CoA + NAD+ <=> 3-Oxoadipyl-CoA + NADH + H+ (R06941, EC 1.1.1.157, 1.1.1.35). Catalysed by 3-hydroxybutyryl-CoA dehydrogenase: FX988_00765, FX988_01585, FX988_01594; 3-hydroxyacyl-CoA dehydrogenase / enoyl-CoA hydratase / 3-hydroxybutyryl-CoA epimerase: FX988_00969; 3-hydroxyacyl-CoA dehydrogenase / enoyl-CoA hydratase / 3-hydroxybutyryl-CoA epimerase / enoyl-CoA isomerase: FX988_02816.
* 3-Oxoadipyl-CoA <=> Succinyl-CoA. Succinyl-CoA + Acetyl-CoA <=> CoA + 3-Oxoadipyl-CoA (R00829, EC 2.3.1.16). Catalysed by acetyl-CoA acyltransferase: FX988_00970, FX988_02817.
* Coproporphyrin III <=> Fe-coproporphyrin III. Fe-coproporphyrin III + 2 H+ <=> Coproporphyrin III + Fe2+ (R11329, EC 4.99.1.9). Catalysed by protoporphyrin/coproporphyrin ferrochelatase: FX988_02290.
* Glycine <=> Iminoglycine. Glycine + Oxygen <=> Iminoglycine + Hydrogen peroxide (R07463, EC 1.4.3.19). Catalysed by glycine oxidase: FX988_00614.
* Oxaloacetate <=> L-Aspartate. L-Aspartate + 2-Oxoglutarate <=> Oxaloacetate + L-Glutamate (R00355, EC 2.6.1.1). Catalysed by aspartate aminotransferase: FX988_02346.
* Pyruvate <=> L-Alanine. L-Alanine + 2-Oxoglutarate <=> Pyruvate + L-Glutamate (R00258, EC 2.6.1.2). Catalysed by alanine-synthesizing transaminase: FX988_00534.
* N-Acetyl-L-citrulline <=> L-Citrulline. N-Acetyl-L-citrulline + H2O <=> Acetate + L-Citrulline (R09107, EC 3.5.1.16). Catalysed by acetylornithine deacetylase: FX988_01744.
* Anthraniloyl-CoA <=> 2-Methylquinolin-4-ol. Anthraniloyl-CoA + 2 Malonyl-CoA <=> 2-Methylquinolin-4-ol + 3 CO2 + 3 CoA (R12049, EC 2.3.1.-). Catalysed by acyl carrier protein: FX988_00453, FX988_02325, FX988_02326, FX988_02376.
* Indoleglycerol phosphate <=> Indole. Indoleglycerol phosphate <=> Indole + D-Glyceraldehyde 3-phosphate (R02340, EC 4.2.1.20). Catalysed by tryptophan synthase alpha chain: FX988_01203; tryptophan synthase beta chain: FX988_01202.
* Acetate <=> Acetyl-CoA. ATP + Acetate + CoA <=> AMP + Diphosphate + Acetyl-CoA (R00235, EC 6.2.1.1). Catalysed by acetyl-CoA synthetase: FX988_02055.
* L-Gulonate <=> L-Gulono-1,4-lactone. L-Gulono-1,4-lactone + H2O <=> L-Gulonate (R02933, EC 3.1.1.17). Catalysed by gluconolactonase: FX988_04228.
* 5,10-Methylenetetrahydrofolate <=> 5-Methyltetrahydrofolate. 5-Methyltetrahydrofolate + NAD+ <=> 5,10-Methylenetetrahydrofolate + NADH + H+ (R07168, EC 1.5.1.54). Catalysed by methylenetetrahydrofolate reductase (NADH): FX988_02257.
* Thiamin monophosphate <=> Thiamine. Thiamin monophosphate + H2O <=> Thiamine + Orthophosphate (R02135, EC 3.1.3.1, 3.1.3.100). Catalysed by alkaline phosphatase: FX988_00154, FX988_00155, FX988_01486; ribosome biogenesis GTPase / thiamine phosphate phosphatase: FX988_03457.
* UDP-N-acetyl-alpha-D-glucosamine <=> UDP-2-acetamido-4-dehydro-2,6-dideoxyglucose. UDP-N-acetyl-alpha-D-glucosamine <=> UDP-2-acetamido-4-dehydro-2,6-dideoxyglucose + H2O (R10266, EC 4.2.1.135). Catalysed by UDP-N-acetylglucosamine 4,6-dehydratase: FX988_02309.
* Maleamate <=> Maleic acid. Maleic acid + Ammonia <=> Maleamate + H2O (R03540, EC 3.5.1.107). Catalysed by maleamate amidohydrolase: FX988_04157.
* Starch <=> Maltodextrin. Starch + n H2O <=> (n+1) Maltodextrin (R11261, EC 3.2.1.68). Catalysed by isoamylase: FX988_00997.
* L-Threonine <=> 2-Oxobutanoate. L-Threonine <=> 2-Oxobutanoate + Ammonia (R00996, EC 4.3.1.19). Catalysed by threonine dehydratase: FX988_02693.
* S-Adenosyl-L-homocysteine <=> S-Ribosyl-L-homocysteine. S-Adenosyl-L-homocysteine + H2O <=> S-Ribosyl-L-homocysteine + Adenine (R00194, EC 3.2.2.9). Catalysed by adenosylhomocysteine nucleosidase: FX988_02026, FX988_02057.
* L-Tryptophan <=> 7-Chloro-L-tryptophan. L-Tryptophan + FADH2 + Cl- + Oxygen + H+ <=> 7-Chloro-L-tryptophan + FAD + 2 H2O (R09570, EC 1.14.19.9). Catalysed by tryptophan 7-halogenase: FX988_00215, FX988_00606, FX988_02648, FX988_03093, FX988_03229, FX988_03654, FX988_03655.
* Ammonia <=> L-Glutamine. ATP + L-Glutamate + Ammonia <=> ADP + Orthophosphate + L-Glutamine (R00253, EC 6.3.1.2). Catalysed by glutamine synthetase: FX988_01697, FX988_02845.
* (2R)-3-Sulfolactate <=> 3-Sulfopyruvate. (2R)-3-Sulfolactate + NAD+ <=> 3-Sulfopyruvate + NADH + H+ (R07136, EC 1.1.1.37). Catalysed by malate dehydrogenase: FX988_02037.
* 3-Oxopropanoate <=> Acetyl-CoA. 3-Oxopropanoate + CoA + NAD+ <=> Acetyl-CoA + CO2 + NADH + H+ (R00705, EC 1.2.1.18, 1.2.1.27). Catalysed by malonate-semialdehyde dehydrogenase (acetylating) / methylmalonate-semialdehyde dehydrogenase: FX988_01778.
* 3-Oxopropanoate <=> Acetyl-CoA. 3-Oxopropanoate + CoA + NADP+ <=> Acetyl-CoA + CO2 + NADPH + H+ (R00706, EC 1.2.1.18). Catalysed by malonate-semialdehyde dehydrogenase (acetylating) / methylmalonate-semialdehyde dehydrogenase: FX988_01778.
* Reduced FMN <=> FMN. Reduced FMN + NAD+ <=> FMN + NADH + H+ (R05705, EC 1.5.1.41). Catalysed by NAD(P)H-flavin reductase: FX988_01736.
* 5-Carboxymethyl-2-hydroxymuconate <=> 5-Carboxy-2-oxohept-3-enedioate (R04379, EC 5.3.3.10). Catalysed by 5-carboxymethyl-2-hydroxymuconate isomerase: FX988_04245.
* Acetoacetate <=> (R)-3-Hydroxybutanoate. (R)-3-Hydroxybutanoate + NAD+ <=> Acetoacetate + NADH + H+ (R01361, EC 1.1.1.30). Catalysed by 3-hydroxybutyrate dehydrogenase: FX988_00576.
* 1-Dephospho-KDO2-lipid A <=> 1-PEtN-KDO2-lipid A. Phosphatidylethanolamine + 1-Dephospho-KDO2-lipid A <=> Diacylglycerol + 1-PEtN-KDO2-lipid A (R12202, EC 2.7.8.43). Catalysed by lipid A ethanolaminephosphotransferase: FX988_01564.
* L-Serine <=> Pyruvate. L-Serine <=> Pyruvate + Ammonia (R00220, EC 4.3.1.17, 4.3.1.19). Catalysed by L-serine dehydratase: FX988_01009; threonine dehydratase: FX988_02693.
* 8-Amino-7-(carboxyamino)nonanoate <=> Dethiobiotin. 8-Amino-7-(carboxyamino)nonanoate + ATP <=> Dethiobiotin + ADP + Orthophosphate (R12934, EC 6.3.3.3). Catalysed by dethiobiotin synthetase: FX988_00033.
* L-Histidine <=> Hercynine. L-Histidine + 3 S-Adenosyl-L-methionine + H+ <=> Hercynine + 3 S-Adenosyl-L-homocysteine (R01169, EC 2.1.1.44). Catalysed by L-histidine Nalpha-methyltransferase: FX988_00243.
* Decaprenol phosphate + UDP-N-acetyl-D-glucosamine <=> GlcNAc-pyrophosphoryldecaprenol. UDP-N-acetyl-D-glucosamine + Decaprenol phosphate <=> UMP + GlcNAc-pyrophosphoryldecaprenol (R12075, EC 2.7.8.35). Catalysed by UDP-GlcNAc:undecaprenyl-phosphate/decaprenyl-phosphate GlcNAc-1-phosphate transferase: FX988_03703.
* 1D-myo-Inositol 3-phosphate <=> myo-Inositol. 1D-myo-Inositol 3-phosphate + H2O <=> myo-Inositol + Orthophosphate (R01187, EC 3.1.3.25). Catalysed by myo-inositol-1(or 4)-monophosphatase: FX988_01470.
* L-Arginine <=> Agmatine. L-Arginine <=> Agmatine + CO2 (R00566, EC 4.1.1.19). Catalysed by arginine decarboxylase: FX988_03033.
* N-Acetylputrescine <=> N4-Acetylaminobutanal. N-Acetylputrescine + H2O + Oxygen <=> N4-Acetylaminobutanal + Ammonia + Hydrogen peroxide (R04025, EC 1.4.3.4). Catalysed by monoamine oxidase: FX988_00585, FX988_00900, FX988_04176.
* (S)-Malate <=> Pyruvate + CO2. (S)-Malate + NADP+ <=> Pyruvate + CO2 + NADPH + H+ (R00216, EC 1.1.1.40). Catalysed by malate dehydrogenase (oxaloacetate-decarboxylating)(NADP+): FX988_02860.
* sn-Glycerol 3-phosphate <=> 1-Acyl-sn-glycerol 3-phosphate. sn-Glycerol 3-phosphate + Acyl-CoA <=> 1-Acyl-sn-glycerol 3-phosphate + CoA (R00851, EC 2.3.1.15). Catalysed by glycerol-3-phosphate O-acyltransferase: FX988_02694.
* 1-Acyl-sn-glycerol 3-phosphate <=> Phosphatidate. Phosphatidate + CoA <=> 1-Acyl-sn-glycerol 3-phosphate + Acyl-CoA (R02241, EC 2.3.1.51). Catalysed by 1-acyl-sn-glycerol-3-phosphate acyltransferase: FX988_01692.
* (S)-1-Pyrroline-5-carboxylate <=> L-Proline. L-Proline + NAD+ <=> (S)-1-Pyrroline-5-carboxylate + NADH + H+ (R01248, EC 1.5.1.2). Catalysed by pyrroline-5-carboxylate reductase: FX988_03195.
* dTDP-4-oxo-6-deoxy-D-glucose <=> dTDP-4-amino-4,6-dideoxy-D-galactose. dTDP-4-amino-4,6-dideoxy-D-galactose + 2-Oxoglutarate <=> dTDP-4-oxo-6-deoxy-D-glucose + L-Glutamate (R04438, EC 2.6.1.59). Catalysed by dTDP-4-amino-4,6-dideoxygalactose transaminase: FX988_03850.
* Prephenate <=> 3-(4-Hydroxyphenyl)pyruvate. Prephenate + NAD+ <=> 3-(4-Hydroxyphenyl)pyruvate + CO2 + NADH + H+ (R01728, EC 1.3.1.12). Catalysed by chorismate mutase / prephenate dehydrogenase: FX988_01043.
* alpha-D-Glucose 6-phosphate <=> D-Glucose 1-phosphate. D-Glucose 1-phosphate <=> alpha-D-Glucose 6-phosphate (R00959, EC 5.4.2.2). Catalysed by phosphoglucomutase: FX988_00372.
* L-Ornithine <=> D-Ornithine (R00672, EC 5.1.1.10). Catalysed by amino-acid racemase: FX988_02618.
* L-Arogenate <=> L-Phenylalanine. L-Arogenate <=> L-Phenylalanine + H2O + CO2 (R00691, EC 4.2.1.51). Catalysed by chorismate mutase / prephenate dehydratase: FX988_01041.
* N,N'-Diacetyllegionaminate <=> CMP-N,N'-diacetyllegionaminate. CTP + N,N'-Diacetyllegionaminate <=> CMP-N,N'-diacetyllegionaminate + Diphosphate (R10182, EC 2.7.7.82). Catalysed by CMP-N,N'-diacetyllegionaminic acid synthase: FX988_03696.
* UDP-alpha-D-galactose <=> UDP-alpha-D-galactofuranose (R00505, EC 5.4.99.9). Catalysed by UDP-galactopyranose mutase: FX988_03844.
* Hexadecanoic acid <=> Palmitoyl-CoA. ATP + Hexadecanoic acid + CoA <=> AMP + Palmitoyl-CoA + Diphosphate (R01280, EC 6.2.1.3). Catalysed by long-chain-fatty-acid---CoA ligase: FX988_01157, FX988_01318, FX988_01729, FX988_03099.
* D-Ribose 5-phosphate <=> 5-Phospho-alpha-D-ribose 1-diphosphate. ATP + D-Ribose 5-phosphate <=> AMP + 5-Phospho-alpha-D-ribose 1-diphosphate (R01049, EC 2.7.6.1). Catalysed by ribose-phosphate pyrophosphokinase: FX988_00019.
* 2-Oxoadipate <=> Glutaryl-CoA. 2-Oxoadipate + CoA + NAD+ <=> Glutaryl-CoA + CO2 + NADH + H+ (R01933, EC 1.2.1.-). Catalysed by dihydrolipoyl dehydrogenase: FX988_03577; 2-oxoglutarate dehydrogenase E2 component (dihydrolipoamide succinyltransferase): FX988_00085.
* Malonyl-[acyl-carrier protein] + Hexadecanoyl-[acp] <=> 3-Oxostearoyl-[acp]. Hexadecanoyl-[acp] + Malonyl-[acyl-carrier protein] <=> 3-Oxostearoyl-[acp] + Acyl-carrier protein + CO2 (R07762, EC 2.3.1.179, 2.3.1.41). Catalysed by 3-oxoacyl-[acyl-carrier-protein] synthase I: FX988_02336, FX988_03545; 3-oxoacyl-[acyl-carrier-protein] synthase II: FX988_00454, FX988_02339.
* 3-Oxostearoyl-[acp] <=> (3R)-3-Hydroxyoctadecanoyl-[acyl-carrier protein]. 3-Oxostearoyl-[acp] + NADPH + H+ <=> (3R)-3-Hydroxyoctadecanoyl-[acyl-carrier protein] + NADP+ (R07763, EC 1.1.1.100). Catalysed by 3-oxoacyl-[acyl-carrier protein] reductase: FX988_00118, FX988_00452, FX988_01774, FX988_01881, FX988_02338, FX988_02377, FX988_03249, FX988_03276, FX988_03842.
* (3R)-3-Hydroxyoctadecanoyl-[acyl-carrier protein] <=> (2E)-Octadecenoyl-[acp]. (3R)-3-Hydroxyoctadecanoyl-[acyl-carrier protein] <=> (2E)-Octadecenoyl-[acp] + H2O (R07764, EC 2.3.1.-, 4.2.1.-). Catalysed by 3-hydroxyacyl-[acyl-carrier-protein] dehydratase: FX988_01442.
* Retinol <=> Retinal. Retinol + NAD+ <=> Retinal + NADH + H+ (R02124, EC 1.1.1.1). Catalysed by S-(hydroxymethyl)glutathione dehydrogenase / alcohol dehydrogenase: FX988_00108, FX988_01252.
